Transport, periplasmatic in Escherichia coli KTE40 (part 3 of 6)
Subsystem of AGORA2 Escherichia coli KTE40, a genome-scale metabolic model of Escherichia coli KTE40, version 2.01. It holds 1155 reactions.

- Cyanate [extracellular space] <=> Cyanate [periplasm]. Cyanate diffusion extracellular to periplasm, no gene assigned.
- Cyanate [periplasm] + H+ [periplasm] => Cyanate [cytosol] + H+ [cytosol]. Cyanate transport via proton symport, periplasmatic, no gene assigned.
- Cytidine [extracellular space] <=> Cytidine [periplasm]. Cytidine diffusion extracellular to periplasm, no gene assigned.
- Cytidine [periplasm] + H+ [periplasm] => Cytidine [cytosol] + H+ [cytosol]. cytidine transport in via proton symport, periplasmatic, no gene assigned.
- Cytidine [periplasm] + Sodium [periplasm] => Cytidine [cytosol] + Sodium [cytosol]. Cytidine Transport in via Sodium Symport, periplasmatic, no gene assigned.
- Clonazepam [extracellular space] <=> Clonazepam [periplasm]. Clonazepam diffusion extracellular to periplasm, no gene assigned.
- Deaminated Amiodarone Glucuronide (M14) [extracellular space] <=> Deaminated Amiodarone Glucuronide (M14) [periplasm]. Deaminated Amiodarone Glucuronide (M14) diffusion extracellular to periplasm, no gene assigned.
- Deaminated Amiodarone Glucuronide (M14) [periplasm] + H+ [periplasm] => Deaminated Amiodarone Glucuronide (M14) [cytosol] + H+ [cytosol]. Glucuronate transport in via proton symport Deaminated Amiodarone Glucuronide (M14), periplasmatic, no gene assigned.
- Deaminated Amiodarone (M5) [cytosol] => Deaminated Amiodarone (M5) [periplasm]. beta-glucuronidase reaction product export Deaminated Amiodarone (M5), periplasmatic, no gene assigned.
- Deaminated Amiodarone (M5) [extracellular space] <=> Deaminated Amiodarone (M5) [periplasm]. Deaminated Amiodarone (M5) diffusion extracellular to periplasm, no gene assigned.
- 2-deoxyadenosine [extracellular space] <=> 2-deoxyadenosine [periplasm]. 2-deoxyadenosine diffusion extracellular to periplasm, no gene assigned.
- 2-deoxyadenosine [periplasm] + H+ [periplasm] <=> 2-deoxyadenosine [cytosol] + H+ [cytosol]. deoxyadenosine transport in via proton symport reversible, periplasmatic, no gene assigned.
- Diclofenac Acyl Glucuronide [extracellular space] <=> Diclofenac Acyl Glucuronide [periplasm]. Diclofenac Acyl Glucuronide diffusion extracellular to periplasm, no gene assigned.
- Diclofenac Acyl Glucuronide [periplasm] + H+ [periplasm] => Diclofenac Acyl Glucuronide [cytosol] + H+ [cytosol]. Glucuronate transport in via proton symport Diclofenac Acyl Glucuronide, periplasmatic, no gene assigned.
- Diclofenac [cytosol] => Diclofenac [periplasm]. beta-glucuronidase reaction product export Diclofenac, periplasmatic, no gene assigned.
- Diclofenac [extracellular space] <=> Diclofenac [periplasm]. Diclofenac diffusion extracellular to periplasm, no gene assigned.
- deoxycholic acid [extracellular space] <=> deoxycholic acid [periplasm]. deoxycholic acid diffusion extracellular to periplasm, no gene assigned.
- Deoxycytidine [extracellular space] <=> Deoxycytidine [periplasm]. Deoxycytidine diffusion extracellular to periplasm, no gene assigned.
- Deoxycytidine [periplasm] + H+ [periplasm] <=> Deoxycytidine [cytosol] + H+ [cytosol]. deoxycytidine transport in via proton symport reversible, periplasmatic, no gene assigned.
- Di-N-Desethylamiodarone Glucuronide Conjugate (DDEA_Glc) [extracellular space] <=> Di-N-Desethylamiodarone Glucuronide Conjugate (DDEA_Glc) [periplasm]. Di-N-Desethylamiodarone Glucuronide Conjugate (DDEA_Glc)  diffusion extracellular to periplasm, no gene assigned.
- Di-N-Desethylamiodarone Glucuronide Conjugate (DDEA_Glc) [periplasm] + H+ [periplasm] => Di-N-Desethylamiodarone Glucuronide Conjugate (DDEA_Glc) [cytosol] + H+ [cytosol]. Glucuronate transport in via proton symport Di-N-Desethylamiodarone Glucuronide Conjugate (DDEA_Glc), periplasmatic, no gene assigned.
- Di-N-Desethylamiodarone (DDEA) [cytosol] => Di-N-Desethylamiodarone (DDEA) [periplasm]. beta-glucuronidase reaction product export Di-N-Desethylamiodarone (DDEA), periplasmatic, no gene assigned.
- Di-N-Desethylamiodarone (DDEA) [extracellular space] <=> Di-N-Desethylamiodarone (DDEA) [periplasm]. Di-N-Desethylamiodarone (DDEA)  diffusion extracellular to periplasm, no gene assigned.
- Desmethylastemozole Glucuronide [extracellular space] <=> Desmethylastemozole Glucuronide [periplasm]. Desmethylastemozole Glucuronide diffusion extracellular to periplasm, no gene assigned.
- Desmethylastemozole Glucuronide [periplasm] + H+ [periplasm] => Desmethylastemozole Glucuronide [cytosol] + H+ [cytosol]. Glucuronate transport in via proton symport Desmethylastemozole Glucuronide, periplasmatic, no gene assigned.
- Desmethylastemizole [cytosol] => Desmethylastemizole [periplasm]. beta-glucuronidase reaction product export Desmethylastemizole, periplasmatic, no gene assigned.
- Desmethylastemizole [extracellular space] <=> Desmethylastemizole [periplasm]. Desmethylastemizole diffusion extracellular to periplasm, no gene assigned.
- Gemcitabine [extracellular space] <=> Gemcitabine [periplasm]. Gemcitabine diffusion extracellular to periplasm, no gene assigned.
- Gemcitabine + H2O + H+ => 2,2-Difluorodeoxyuridine + Ammonium in the periplasm. Cytidine Deaminase (Gemcitabine), periplasmatic, no gene assigned.
- 2,2-Difluorodeoxyuridine [extracellular space] <=> 2,2-Difluorodeoxyuridine [periplasm]. 2,2-Difluorodeoxyuridine diffusion extracellular to periplasm, no gene assigned.
- glycochenodeoxycholate [extracellular space] <=> glycochenodeoxycholate [periplasm]. glycochenodeoxycholate diffusion extracellular to periplasm, no gene assigned.
- Deoxyguanosine [extracellular space] <=> Deoxyguanosine [periplasm]. Deoxyguanosine diffusion extracellular to periplasm, no gene assigned.
- Deoxyguanosine [periplasm] + H+ [periplasm] => Deoxyguanosine [cytosol] + H+ [cytosol]. deoxyguanosine transport in via proton symport, periplasmatic, no gene assigned.
- 2,3-dihydroxicinnamic acid [extracellular space] <=> 2,3-dihydroxicinnamic acid [periplasm]. 2,3-dihydroxicinnamic acid diffusion extracellular to periplasm, no gene assigned.
- 2,3-dihydroxicinnamic acid [periplasm] + H+ [periplasm] <=> 2,3-dihydroxicinnamic acid [cytosol] + H+ [cytosol]. 2,3-dihydroxicinnamic acid transport in via proton symport reversible, periplasmatic, no gene assigned.
- 3-(2,3-Dihydroxyphenyl)propanoate [extracellular space] <=> 3-(2,3-Dihydroxyphenyl)propanoate [periplasm]. 3-(2,3-Dihydroxyphenyl)propanoate diffusion extracellular to periplasm, no gene assigned.
- 3-(2,3-Dihydroxyphenyl)propanoate [periplasm] + H+ [periplasm] <=> 3-(2,3-Dihydroxyphenyl)propanoate [cytosol] + H+ [cytosol]. 3-(2,3-Dihydroxyphenyl)propanoate transport in via proton symport reversible, periplasmatic, no gene assigned.
- Digoxin 16-Glucuronide [extracellular space] <=> Digoxin 16-Glucuronide [periplasm]. Digoxin 16-Glucuronide diffusion extracellular to periplasm, no gene assigned.
- Digoxin 16-Glucuronide [periplasm] + H+ [periplasm] => Digoxin 16-Glucuronide [cytosol] + H+ [cytosol]. Glucuronate transport in via proton symport Digoxin 16-Glucuronide, periplasmatic, no gene assigned.
- Digoxin [cytosol] => Digoxin [periplasm]. beta-glucuronidase reaction product export Digoxin, periplasmatic, no gene assigned.
- Digoxin [extracellular space] <=> Digoxin [periplasm]. Digoxin diffusion extracellular to periplasm, no gene assigned.
- Deoxyinosine [extracellular space] <=> Deoxyinosine [periplasm]. Deoxyinosine diffusion extracellular to periplasm, no gene assigned.
- Deoxyinosine [periplasm] + H+ [periplasm] => Deoxyinosine [cytosol] + H+ [cytosol]. deoxyinosine transport in via proton symport, periplasmatic, no gene assigned.
- Deleobuvir Glucuronide [extracellular space] <=> Deleobuvir Glucuronide [periplasm]. Deleobuvir Glucuronide diffusion extracellular to periplasm, no gene assigned.
- Deleobuvir Glucuronide [periplasm] + H+ [periplasm] => Deleobuvir Glucuronide [cytosol] + H+ [cytosol]. Glucuronate transport in via proton symport Deleobuvir Glucuronide, periplasmatic, no gene assigned.
- Deleobuvir [cytosol] => Deleobuvir [periplasm]. beta-glucuronidase reaction product export Deleobuvir, periplasmatic, no gene assigned.
- Deleobuvir [extracellular space] <=> Deleobuvir [periplasm]. Deleobuvir diffusion extracellular to periplasm, no gene assigned.
- Dimethylamine [extracellular space] <=> Dimethylamine [periplasm]. Dimethylamine diffusion extracellular to periplasm, no gene assigned.
- Dimethylamine [periplasm] + H+ [periplasm] <=> Dimethylamine [cytosol] + H+ [cytosol]. Dimethylamine transport via proton symport, reversible, periplasmatic, no gene assigned.
- Dimethyl sulfoxide [extracellular space] <=> Dimethyl sulfoxide [periplasm]. Dimethyl sulfoxide diffusion extracellular to periplasm, no gene assigned.
- Dimethyl sulfide [extracellular space] <=> Dimethyl sulfide [periplasm]. Dimethyl sulfide diffusion extracellular to periplasm, no gene assigned.
- 5-O-Desmethyl Donepezil [cytosol] => 5-O-Desmethyl Donepezil [periplasm]. beta-glucuronidase reaction product export 5-O-Desmethyl Donepezil, periplasmatic, no gene assigned.
- 5-O-Desmethyl Donepezil [extracellular space] <=> 5-O-Desmethyl Donepezil [periplasm]. 5-O-Desmethyl Donepezil diffusion extracellular to periplasm, no gene assigned.
- 6-O-Desmethyldonepezil [cytosol] => 6-O-Desmethyldonepezil [periplasm]. beta-glucuronidase reaction product export 6-O-Desmethyldonepezil, periplasmatic, no gene assigned.
- 6-O-Desmethyldonepezil [extracellular space] <=> 6-O-Desmethyldonepezil [periplasm]. 6-O-Desmethyldonepezil diffusion extracellular to periplasm, no gene assigned.
- Donepezil Metabolite M11 [extracellular space] <=> Donepezil Metabolite M11 [periplasm]. Donepezil Metabolite M11 diffusion extracellular to periplasm, no gene assigned.
- Donepezil Metabolite M11 [periplasm] + H+ [periplasm] => Donepezil Metabolite M11 [cytosol] + H+ [cytosol]. Glucuronate transport in via proton symport Donepezil Metabolite M11, periplasmatic, no gene assigned.
- Donepezil Metabolite M12 [extracellular space] <=> Donepezil Metabolite M12 [periplasm]. Donepezil Metabolite M12 diffusion extracellular to periplasm, no gene assigned.
- Donepezil Metabolite M12 [periplasm] + H+ [periplasm] => Donepezil Metabolite M12 [cytosol] + H+ [cytosol]. Glucuronate transport in via proton symport Donepezil Metabolite M12, periplasmatic, no gene assigned.
- Donepezil Metabolite M13 [extracellular space] <=> Donepezil Metabolite M13 [periplasm]. Donepezil Metabolite M13 diffusion extracellular to periplasm, no gene assigned.
- Donepezil Metabolite M13 [periplasm] + H+ [periplasm] => Donepezil Metabolite M13 [cytosol] + H+ [cytosol]. Glucuronate transport in via proton symport Donepezil Metabolite M13, periplasmatic, no gene assigned.
- Donepezil Metabolite M14 [extracellular space] <=> Donepezil Metabolite M14 [periplasm]. Donepezil Metabolite M14 diffusion extracellular to periplasm, no gene assigned.
- Donepezil Metabolite M14 [periplasm] + H+ [periplasm] => Donepezil Metabolite M14 [cytosol] + H+ [cytosol]. Glucuronate transport in via proton symport Donepezil Metabolite M14, periplasmatic, no gene assigned.
- Donepezil Metabolite M9 [cytosol] => Donepezil Metabolite M9 [periplasm]. beta-glucuronidase reaction product export Donepezil Metabolite M9, periplasmatic, no gene assigned.
- Donepezil Metabolite M9 [extracellular space] <=> Donepezil Metabolite M9 [periplasm]. Donepezil Metabolite M9 diffusion extracellular to periplasm, no gene assigned.
- Etravarine Dihydroxylated Glucuronide [extracellular space] <=> Etravarine Dihydroxylated Glucuronide [periplasm]. Etravarine Dihydroxylated Glucuronide diffusion extracellular to periplasm, no gene assigned.
- Etravarine Dihydroxylated Glucuronide [periplasm] + H+ [periplasm] => Etravarine Dihydroxylated Glucuronide [cytosol] + H+ [cytosol]. Glucuronate transport in via proton symport Etravarine Dihydroxylated Glucuronide, periplasmatic, no gene assigned.
- Etravarine Dihydroxylated (M4, M5, M6) [cytosol] => Etravarine Dihydroxylated (M4, M5, M6) [periplasm]. beta-glucuronidase reaction product export Etravarine Dihydroxylated (M4  M5  M6), periplasmatic, no gene assigned.
- Etravarine Dihydroxylated (M4, M5, M6) [extracellular space] <=> Etravarine Dihydroxylated (M4, M5, M6) [periplasm]. Etravarine Dihydroxylated (M4, M5, M6) diffusion extracellular to periplasm, no gene assigned.
- Dihydroxyvoriconazole Glucuronide [extracellular space] <=> Dihydroxyvoriconazole Glucuronide [periplasm]. Dihydroxyvoriconazole Glucuronide diffusion extracellular to periplasm, no gene assigned.
- Dihydroxyvoriconazole Glucuronide [periplasm] + H+ [periplasm] => Dihydroxyvoriconazole Glucuronide [cytosol] + H+ [cytosol]. Glucuronate transport in via proton symport Dihydroxyvoriconazole Glucuronide, periplasmatic, no gene assigned.
- Dihydroxyvoriconazole [cytosol] => Dihydroxyvoriconazole [periplasm]. beta-glucuronidase reaction product export Dihydroxyvoriconazole, periplasmatic, no gene assigned.
- Dihydroxyvoriconazole [extracellular space] <=> Dihydroxyvoriconazole [periplasm]. Dihydroxyvoriconazole diffusion extracellular to periplasm, no gene assigned.
- 2-deoxy-D-ribose [extracellular space] <=> 2-deoxy-D-ribose [periplasm]. 2-deoxy-D-ribose diffusion extracellular to periplasm, no gene assigned.
- ATP [cytosol] + 2-deoxy-D-ribose [periplasm] + H2O [cytosol] => ADP [cytosol] + 2-deoxy-D-ribose [cytosol] + H+ [cytosol] + phosphate [cytosol]. Deoxyribose transport via ABC system, periplasmatic, no gene assigned.
- Deoxyuridine [extracellular space] <=> Deoxyuridine [periplasm]. Deoxyuridine diffusion extracellular to periplasm, no gene assigned.
- Deoxyuridine [periplasm] + H+ [periplasm] => Deoxyuridine [cytosol] + H+ [cytosol]. deoxyuridine transport in via proton symport, periplasmatic, no gene assigned.
- Dextrorphan O-Glucuronide [extracellular space] <=> Dextrorphan O-Glucuronide [periplasm]. Dextrorphan O-Glucuronide diffusion extracellular to periplasm, no gene assigned.
- Dextrorphan O-Glucuronide [periplasm] + H+ [periplasm] => Dextrorphan O-Glucuronide [cytosol] + H+ [cytosol]. Glucuronate transport in via proton symport Dextrorphan O-Glucuronide, periplasmatic, no gene assigned.
- Dextrorphan [cytosol] => Dextrorphan [periplasm]. beta-glucuronidase reaction product export Dextrorphan, periplasmatic, no gene assigned.
- Dextrorphan [extracellular space] <=> Dextrorphan [periplasm]. Dextrorphan diffusion extracellular to periplasm, no gene assigned.
- Efavirenz Glucuronide [extracellular space] <=> Efavirenz Glucuronide [periplasm]. Efavirenz Glucuronide diffusion extracellular to periplasm, no gene assigned.
- Efavirenz Glucuronide [periplasm] + H+ [periplasm] => Efavirenz Glucuronide [cytosol] + H+ [cytosol]. Glucuronate transport in via proton symport Efavirenz Glucuronide, periplasmatic, no gene assigned.
- Efavirenz [cytosol] => Efavirenz [periplasm]. beta-glucuronidase reaction product export Efavirenz, periplasmatic, no gene assigned.
- Efavirenz [extracellular space] <=> Efavirenz [periplasm]. Efavirenz diffusion extracellular to periplasm, no gene assigned.
- Eltrombopag Glucuronide (M2) [extracellular space] <=> Eltrombopag Glucuronide (M2) [periplasm]. Eltrombopag Glucuronide (M2) diffusion extracellular to periplasm, no gene assigned.
- Eltrombopag Glucuronide (M2) [periplasm] + H+ [periplasm] => Eltrombopag Glucuronide (M2) [cytosol] + H+ [cytosol]. Glucuronate transport in via proton symport Eltrombopag Glucuronide (M2), periplasmatic, no gene assigned.
- Eltrombopag M3 (Glucuronide Conjugate) [extracellular space] <=> Eltrombopag M3 (Glucuronide Conjugate) [periplasm]. Eltrombopag M3 (Glucuronide Conjugate) diffusion extracellular to periplasm, no gene assigned.
- Eltrombopag M3 (Glucuronide Conjugate) [periplasm] + H+ [periplasm] => Eltrombopag M3 (Glucuronide Conjugate) [cytosol] + H+ [cytosol]. Glucuronate transport in via proton symport Eltrombopag M3 (Glucuronide Conjugate), periplasmatic, no gene assigned.
- Eltrombopag M4 (Glucuronide Conjugate) [extracellular space] <=> Eltrombopag M4 (Glucuronide Conjugate) [periplasm]. Eltrombopag M4 (Glucuronide Conjugate) diffusion extracellular to periplasm, no gene assigned.
- Eltrombopag M4 (Glucuronide Conjugate) [periplasm] + H+ [periplasm] => Eltrombopag M4 (Glucuronide Conjugate) [cytosol] + H+ [cytosol]. Glucuronate transport in via proton symport Eltrombopag M4 (Glucuronide Conjugate), periplasmatic, no gene assigned.
- Eltrombopag [cytosol] => Eltrombopag [periplasm]. beta-glucuronidase reaction product export Eltrombopag, periplasmatic, no gene assigned.
- Eltrombopag [extracellular space] <=> Eltrombopag [periplasm]. Eltrombopag diffusion extracellular to periplasm, no gene assigned.
- 17beta-estradiol 3-glucosiduronic acid [extracellular space] <=> 17beta-estradiol 3-glucosiduronic acid [periplasm]. 17beta-estradiol 3-glucosiduronic acid diffusion extracellular to periplasm, no gene assigned.
- 17beta-estradiol 3-glucosiduronic acid [periplasm] + H+ [periplasm] => 17beta-estradiol 3-glucosiduronic acid [cytosol] + H+ [cytosol]. Glucuronate transport in via proton symport estradiol-17-glucuronide, periplasmatic, no gene assigned.
- Estradiol c [cytosol] => Estradiol c [periplasm]. beta-glucuronidase reaction product export estradiol, periplasmatic, no gene assigned.
- Estradiol c [extracellular space] <=> Estradiol c [periplasm]. estradiol diffusion extracellular to periplasm, no gene assigned.
- 16-Glucuronide-estriol [extracellular space] <=> 16-Glucuronide-estriol [periplasm]. 16-Glucuronide-estriol diffusion extracellular to periplasm, no gene assigned.
- 16-Glucuronide-estriol [periplasm] + H+ [periplasm] => 16-Glucuronide-estriol [cytosol] + H+ [cytosol]. Glucuronate transport in via proton symport estriol-16-glucuronide, periplasmatic, no gene assigned.
- Estriol c [cytosol] => Estriol c [periplasm]. beta-glucuronidase reaction product export estriol, periplasmatic, no gene assigned.
- Estriol c [extracellular space] <=> Estriol c [periplasm]. estriol diffusion extracellular to periplasm, no gene assigned.
- estrone 3-glucosiduronic acid [extracellular space] <=> estrone 3-glucosiduronic acid [periplasm]. estrone 3-glucosiduronic acid diffusion extracellular to periplasm, no gene assigned.
- estrone 3-glucosiduronic acid [periplasm] + H+ [periplasm] => estrone 3-glucosiduronic acid [cytosol] + H+ [cytosol]. Glucuronate transport in via proton symport Estrone-3-glucuronide, periplasmatic, no gene assigned.
- Estrone cytosol [extracellular space] <=> Estrone cytosol [periplasm]. estrone diffusion extracellular to periplasm, no gene assigned.
- Estrone cytosol [cytosol] => Estrone cytosol [periplasm]. beta-glucuronidase reaction product export estrone, periplasmatic, no gene assigned.
- Ethanolamine [extracellular space] <=> Ethanolamine [periplasm]. etha[c] diffusion extracellular to periplasm, no gene assigned.
- Ethanolamine [periplasm] + H+ [periplasm] => Ethanolamine [cytosol] + H+ [cytosol]. Ethanolamine transport in via proton symport, periplasmatic, no gene assigned.
- ethanesulfonate [extracellular space] <=> ethanesulfonate [periplasm]. ethanesulfonate diffusion extracellular to periplasm, no gene assigned.
- ATP [cytosol] + ethanesulfonate [periplasm] + H2O [cytosol] => ADP [cytosol] + ethanesulfonate [cytosol] + H+ [cytosol] + phosphate [cytosol]. ethanesulfonate transport via ABC system, periplasmatic, no gene assigned.
- Ethanol [extracellular space] <=> Ethanol [periplasm]. ethanol diffusion extracellular to periplasm, no gene assigned.
- Ethanol [periplasm] + H+ [periplasm] <=> Ethanol [cytosol] + H+ [cytosol]. ethanol reversible transport via proton symport, periplasmatic, no gene assigned.
- Ezetimibe Glucuronide [extracellular space] <=> Ezetimibe Glucuronide [periplasm]. Ezetimibe Glucuronide diffusion extracellular to periplasm, no gene assigned.
- Ezetimibe Glucuronide [periplasm] + H+ [periplasm] => Ezetimibe Glucuronide [cytosol] + H+ [cytosol]. Glucuronate transport in via proton symport Ezetimibe Glucuronide, periplasmatic, no gene assigned.
- Ezetimibe [cytosol] => Ezetimibe [periplasm]. beta-glucuronidase reaction product export Ezetimibe, periplasmatic, no gene assigned.
- Ezetimibe [extracellular space] <=> Ezetimibe [periplasm]. Ezetimibe diffusion extracellular to periplasm, no gene assigned.
- formaldehyde [extracellular space] <=> formaldehyde [periplasm]. formaldehyde diffusion extracellular to periplasm, no gene assigned.
- formaldehyde [periplasm] <=> formaldehyde [cytosol]. Free Diffusion, periplasmatic, no gene assigned.
- 5-Fluorocytosine [extracellular space] <=> 5-Fluorocytosine [periplasm]. 5-Fluorocytosine diffusion extracellular to periplasm, no gene assigned.
- 5-Fluorocytosine [periplasm] <=> 5-Fluorocytosine [cytosol]. 5-fluorocytosine transport via Faciliated Diffusion, periplasmatic, no gene assigned.
- Fe2+ [extracellular space] <=> Fe2+ [periplasm]. Fe2+ diffusion extracellular to periplasm, no gene assigned.
- ATP [cytosol] + Fe2+ [periplasm] + H2O [cytosol] => ADP [cytosol] + Fe2+ [cytosol] + H+ [cytosol] + phosphate [cytosol]. iron (II) transport via ABC system, periplasmatic, no gene assigned.
- Fe3+ [extracellular space] <=> Fe3+ [periplasm]. Fe3+ diffusion extracellular to periplasm, no gene assigned.
- ATP [cytosol] + Fe3+ [periplasm] + H2O [cytosol] => ADP [cytosol] + Fe3+ [cytosol] + H+ [cytosol] + phosphate [cytosol]. iron (III) transport via ABC system, periplasmatic (EC 3.6.3.30), no gene assigned.
- Fe3+ [periplasm] => Fe3+ [cytosol]. iron III transport, periplasmatic, no gene assigned.
- Ferrichrome [extracellular space] <=> Ferrichrome [periplasm]. Ferrichrome diffusion extracellular to periplasm, no gene assigned.
- ATP [cytosol] + Ferrichrome [periplasm] + H2O [cytosol] => ADP [cytosol] + Ferrichrome [cytosol] + H+ [cytosol] + phosphate [cytosol]. Ferrichrome transport via ABC module, periplasmatic (EC 3.6.3.34), no gene assigned.
- Folate [cytosol] => Folate [periplasm]. Folate secretion, periplasmatic, no gene assigned.
- Folate [extracellular space] <=> Folate [periplasm]. Folate diffusion extracellular to periplasm, no gene assigned.
- Formate [extracellular space] <=> Formate [periplasm]. Formate diffusion extracellular to periplasm, no gene assigned.
- Formate [periplasm] + H+ [periplasm] <=> Formate [cytosol] + H+ [cytosol]. formate transport in via proton symport, periplasmatic, no gene assigned.
- D-Fructuronate [extracellular space] <=> D-Fructuronate [periplasm]. D-Fructuronate diffusion extracellular to periplasm, no gene assigned.
- D-Fructuronate [periplasm] + H+ [periplasm] <=> D-Fructuronate [cytosol] + H+ [cytosol]. D-fructuronate transport via proton symport, reversible, periplasmatic, no gene assigned.
- D-Fructose [extracellular space] <=> D-Fructose [periplasm]. D-Fructose diffusion extracellular to periplasm, no gene assigned.
- D-Fructose [periplasm] + Phosphoenolpyruvate [cytosol] => D-Fructose 1-phosphate [cytosol] + Pyruvate [cytosol]. D-fructose transport via PEP:Pyr PTS, periplasmatic, no gene assigned.
- L-Fucose 1-phosphate [extracellular space] <=> L-Fucose 1-phosphate [periplasm]. L-Fucose 1-phosphate diffusion extracellular to periplasm, no gene assigned.
- L-Fucose 1-phosphate [periplasm] + 2 phosphate [cytosol] <=> L-Fucose 1-phosphate [cytosol] + 2 phosphate [periplasm]. Fucose 1-phosphate transport via phosphate antiport, periplasmatic, no gene assigned.
- Fumarate [extracellular space] <=> Fumarate [periplasm]. Fumarate diffusion extracellular to periplasm, no gene assigned.
- Fumarate [periplasm] + 2 H+ [periplasm] => Fumarate [cytosol] + 2 H+ [cytosol]. Fumarate transport via proton symport (2 H), periplasmatic, no gene assigned.
- Fumarate [cytosol] <=> Fumarate [periplasm]. Fumarate transport via diffusion, periplasmatic, no gene assigned.
- Fumarate [periplasm] + H+ [periplasm] => Fumarate [cytosol] + H+ [cytosol]. fumarate irreversible transport via symport, periplasmatic, no gene assigned.
- fluvstatin-glucuronide [extracellular space] <=> fluvstatin-glucuronide [periplasm]. fluvstatin-glucuronide diffusion extracellular to periplasm, no gene assigned.
- fluvstatin-glucuronide [periplasm] + H+ [periplasm] => fluvstatin-glucuronide [cytosol] + H+ [cytosol]. Glucuronate transport in via proton symport fluvstatin-glucuronide, periplasmatic, no gene assigned.
- des-isopropyl-dihydro-fluvastatin-tetranor-glucuronide [extracellular space] <=> des-isopropyl-dihydro-fluvastatin-tetranor-glucuronide [periplasm]. des-isopropyl-dihydro-fluvastatin-tetranor-glucuronide diffusion extracellular to periplasm, no gene assigned.
- des-isopropyl-dihydro-fluvastatin-tetranor-glucuronide [periplasm] + H+ [periplasm] => des-isopropyl-dihydro-fluvastatin-tetranor-glucuronide [cytosol] + H+ [cytosol]. Glucuronate transport in via proton symport des-isopropyl-dihydro-fluvastatin-tetranor-glucuronide, periplasmatic, no gene assigned.
- des-isopropyl-dihydro-fluvastatin-tetranor [cytosol] => des-isopropyl-dihydro-fluvastatin-tetranor [periplasm]. beta-glucuronidase reaction product export des-isopropyl-dihydro-fluvastatin-tetranor, periplasmatic, no gene assigned.
- des-isopropyl-dihydro-fluvastatin-tetranor [extracellular space] <=> des-isopropyl-dihydro-fluvastatin-tetranor [periplasm]. des-isopropyl-dihydro-fluvastatin-tetranor diffusion extracellular to periplasm, no gene assigned.
- fluvastatin [cytosol] => fluvastatin [periplasm]. beta-glucuronidase reaction product export fluvastatin, periplasmatic, no gene assigned.
- fluvastatin [extracellular space] <=> fluvastatin [periplasm]. fluvastatin diffusion extracellular to periplasm, no gene assigned.
- D-Glucose 6-phosphate [extracellular space] <=> D-Glucose 6-phosphate [periplasm]. D-Glucose 6-phosphate diffusion extracellular to periplasm, no gene assigned.
- D-Glucose 6-phosphate [periplasm] + 2 phosphate [cytosol] => D-Glucose 6-phosphate [cytosol] + 2 phosphate [periplasm]. Glucose-6-phosphate transport via phosphate antiport, periplasmatic, no gene assigned.
- D-Galactonate [extracellular space] <=> D-Galactonate [periplasm]. D-Galactonate diffusion extracellular to periplasm, no gene assigned.
- D-Galactonate [periplasm] + H+ [periplasm] <=> D-Galactonate [cytosol] + H+ [cytosol]. D-galactonate transport via proton symport, reversible, periplasmatic, no gene assigned.
- D-Galactarate [extracellular space] <=> D-Galactarate [periplasm]. D-Galactarate diffusion extracellular to periplasm, no gene assigned.
- D-Galactarate [periplasm] + H+ [periplasm] <=> D-Galactarate [cytosol] + H+ [cytosol]. galactarate transport in via proton symport, periplasmatic, no gene assigned.
- galactitol [extracellular space] <=> galactitol [periplasm]. galactitol diffusion extracellular to periplasm, no gene assigned.
- galactitol [periplasm] + Phosphoenolpyruvate [cytosol] => Galactitol 1-phosphate [cytosol] + Pyruvate [cytosol]. Galactitol transport via PEP:Pyr PTS, periplasmatic, no gene assigned.
- D-Galacturonate [cytosol] + H+ [cytosol] <=> D-Galacturonate [periplasm] + H+ [periplasm]. galacturonate transport in via proton symport, periplasmatic, no gene assigned.
- D-Galacturonate [extracellular space] <=> D-Galacturonate [periplasm]. D-Galacturonate diffusion extracellular to periplasm, no gene assigned.
- D-Galactose [extracellular space] <=> D-Galactose [periplasm]. D-Galactose diffusion extracellular to periplasm, no gene assigned.
- ATP [cytosol] + D-Galactose [periplasm] + H2O [cytosol] => ADP [cytosol] + D-Galactose [cytosol] + H+ [cytosol] + phosphate [cytosol]. D-galactose transport via ABC system, periplasmatic (EC 3.6.3.17), no gene assigned.
- D-Galactose [periplasm] <=> D-Galactose [cytosol]. Galactose Transport (Uniport), periplasmatic, no gene assigned.
- D-Galactose [periplasm] + 2 H+ [periplasm] => D-Galactose [cytosol] + 2 H+ [cytosol]. D-Galactose Transport via Proton Symport, periplasmatic, no gene assigned.
- D-Glucosamine [extracellular space] <=> D-Glucosamine [periplasm]. D-Glucosamine diffusion extracellular to periplasm, no gene assigned.
- D-Glucosamine [periplasm] + Phosphoenolpyruvate [cytosol] => D-Glucosamine 6-phosphate [cytosol] + Pyruvate [cytosol]. D-glucosamine transport via PEP:Pyr PTS, periplasmatic, no gene assigned.
- gamma-butyrobetaine [cytosol] => gamma-butyrobetaine [periplasm]. gamma-butyrobetaine transport, periplasmatic, no gene assigned.
- glycocholate [extracellular space] <=> glycocholate [periplasm]. Glycocholate diffusion extracellular to periplasm, no gene assigned.
- glucuronide-conjugate of 3-methoxy-acetaminophen [extracellular space] <=> glucuronide-conjugate of 3-methoxy-acetaminophen [periplasm]. glucuronide-conjugate of 3-methoxy-acetaminophen diffusion extracellular to periplasm, no gene assigned.
- glucuronide-conjugate of 3-methoxy-acetaminophen [periplasm] + H+ [periplasm] => glucuronide-conjugate of 3-methoxy-acetaminophen [cytosol] + H+ [cytosol]. Glucuronate transport in via proton symport glucuronide-conjugate of 3-methoxy-acetaminophen, periplasmatic, no gene assigned.
- D-gluconate [extracellular space] <=> D-gluconate [periplasm]. D-gluconate diffusion extracellular to periplasm, no gene assigned.
- D-gluconate [periplasm] + H+ [periplasm] <=> D-gluconate [cytosol] + H+ [cytosol]. D-gluconate transport via proton symport, reversible, periplasmatic, no gene assigned.
- D-glucarate(2-) [extracellular space] <=> D-glucarate(2-) [periplasm]. D-glucarate(2-) diffusion extracellular to periplasm, no gene assigned.
- D-glucarate(2-) [periplasm] + H+ [periplasm] <=> D-glucarate(2-) [cytosol] + H+ [cytosol]. glucarate transport in via proton symport, periplasmatic, no gene assigned.
- D-glucuronate [extracellular space] <=> D-glucuronate [periplasm]. D-glucuronate diffusion extracellular to periplasm, no gene assigned.
- D-glucuronate [periplasm] + H+ [periplasm] <=> D-glucuronate [cytosol] + H+ [cytosol]. glucuronate transport in via proton symport, periplasmatic, no gene assigned.
- D-glucose [extracellular space] <=> D-glucose [periplasm]. D-glucose diffusion extracellular to periplasm, no gene assigned.
- ATP [cytosol] + D-glucose [periplasm] + H2O [cytosol] => ADP [cytosol] + D-glucose [cytosol] + H+ [cytosol] + phosphate [cytosol]. D-glucose transport via ABC system, periplasmatic (EC 3.6.3.17), no gene assigned.
- D-glucose [periplasm] + Phosphoenolpyruvate [cytosol] => D-Glucose 6-phosphate [cytosol] + Pyruvate [cytosol]. D-glucose transport via PEP:Pyr PTS, periplasmatic, no gene assigned.
- L-glutamine [extracellular space] <=> L-glutamine [periplasm]. L-glutamine diffusion extracellular to periplasm, no gene assigned.
- ATP [cytosol] + L-glutamine [periplasm] + H2O [cytosol] => ADP [cytosol] + L-glutamine [cytosol] + H+ [cytosol] + phosphate [cytosol]. L-glutamine transport via ABC system, periplasmatic (EC 3.6.3.21), no gene assigned.
- L-glutamine [periplasm] + H+ [periplasm] <=> L-glutamine [cytosol] + H+ [cytosol]. L-glutamine reversible transport via proton symport, periplasmatic, no gene assigned.
- Galantamine Glucuronide [extracellular space] <=> Galantamine Glucuronide [periplasm]. Galantamine Glucuronide diffusion extracellular to periplasm, no gene assigned.
- Galantamine Glucuronide [periplasm] + H+ [periplasm] => Galantamine Glucuronide [cytosol] + H+ [cytosol]. Glucuronate transport in via proton symport Galantamine Glucuronide, periplasmatic, no gene assigned.
- Galantamine [cytosol] => Galantamine [periplasm]. beta-glucuronidase reaction product export Galantamine, periplasmatic, no gene assigned.
- Galantamine [extracellular space] <=> Galantamine [periplasm]. Galantamine diffusion extracellular to periplasm, no gene assigned.
- L-glutamate [extracellular space] <=> L-glutamate [periplasm]. L-glutamate diffusion extracellular to periplasm, no gene assigned.
- ATP [cytosol] + L-glutamate [periplasm] + H2O [cytosol] => ADP [cytosol] + L-glutamate [cytosol] + H+ [cytosol] + phosphate [cytosol]. L-glutamate transport via ABC system, periplasmatic (EC 3.6.3.21), no gene assigned.
- L-glutamate [periplasm] + H+ [periplasm] => L-glutamate [cytosol] + H+ [cytosol]. L-glutamate transport in via proton symport, periplasmatic, no gene assigned.
- L-glutamate [periplasm] + Sodium [periplasm] => L-glutamate [cytosol] + Sodium [cytosol]. Major Facilitator (Mfs) Tcdb:2.A.18.6.3, periplasmatic, no gene assigned.
- Glycyl-L-asparagine [extracellular space] <=> Glycyl-L-asparagine [periplasm]. Glycyl-L-asparagine diffusion extracellular to periplasm, no gene assigned.
- ATP [cytosol] + Glycyl-L-asparagine [periplasm] + H2O [cytosol] => ADP [cytosol] + Glycyl-L-asparagine [cytosol] + H+ [cytosol] + phosphate [cytosol]. Glycyl-L-asparagine transport via ABC system, periplasmatic, no gene assigned.
- Glycyl-L-aspartate [extracellular space] <=> Glycyl-L-aspartate [periplasm]. Glycyl-L-aspartate diffusion extracellular to periplasm, no gene assigned.
- ATP [cytosol] + Glycyl-L-aspartate [periplasm] + H2O [cytosol] => ADP [cytosol] + Glycyl-L-aspartate [cytosol] + H+ [cytosol] + phosphate [cytosol]. Glycyl-L-aspartate transport via ABC system, periplasmatic, no gene assigned.
- glycine betaine [extracellular space] <=> glycine betaine [periplasm]. glycine betaine diffusion extracellular to periplasm, no gene assigned.
- ATP [cytosol] + glycine betaine [periplasm] + H2O [cytosol] => ADP [cytosol] + glycine betaine [cytosol] + H+ [cytosol] + phosphate [cytosol]. Glycine betaine transport via ABC system, periplasmatic, no gene assigned.
- glycine betaine [periplasm] + H+ [periplasm] <=> glycine betaine [cytosol] + H+ [cytosol]. Glycine betaine transport via proton symport, reversible, periplasmatic, no gene assigned.
- Glycerol 3-phosphate [extracellular space] <=> Glycerol 3-phosphate [periplasm]. Glycerol 3-phosphate diffusion extracellular to periplasm, no gene assigned.
- ATP [cytosol] + Glycerol 3-phosphate [periplasm] + H2O [cytosol] => ADP [cytosol] + Glycerol 3-phosphate [cytosol] + H+ [cytosol] + phosphate [cytosol]. sn-Glycerol 3-phosphate transport via ABC system, periplasmatic (EC 3.6.3.20), no gene assigned.